Monoterpenoid biosynthesis in Francisella tularensis subsp. novicida (strain U112)
Subsystem of Path2Models BMID000000141517, a genome-scale metabolic model of Francisella tularensis subsp. novicida (strain U112). It holds 2 reactions.
The model assigns no subsystems; reactions are grouped by the KEGG pathway of their KEGG reaction, so a group may be only a fragment of its pathway. Arrows are two-way because the pipeline did not curate directions.

reaction | equation | compartment | EC | gene rule | PMID
MNXR57240_i: geranyl-diphosphate diphosphate-lyase [(3S)-linalool-forming] | Geranyl diphosphate + H2O <-> diphosphate(3-) + (S)-linalool | intracellular | 4.2.3.-, 4.2.3.25 | - | -
MNXR57241_i: geranyl-diphosphate diphosphate-lyase [(3R)-linalool-forming] | Geranyl diphosphate + H2O <-> diphosphate(3-) + (R)-linalool | intracellular | 4.2.3.26 | - | -